Automatically generated model for Zebrafish-Muscle-het - Zebrafish-Muscle-het (SimonLammmm/ad-pd-retinoid): Valine, leucine and isoleucine degradation
Organism: an organism or community that the file does not name
13 reactions.
The model file names no subsystems; reactions are grouped by the subsystem or pathway that their identifiers have in BiGG, VMH, KEGG or MetaCyc, so a group may be only a fragment of its pathway.

- CoA + 2-Methyl-3-acetoacetyl-CoA <=> Acetyl-CoA + Propanoyl-CoA in the mitochondrial matrix. acetyl-CoA:propanoyl-CoA 2-C-acetyltransferase; [mitochondria] (EC 2.3.1.16), no gene assigned.
- CoA + 2-Methyl-3-acetoacetyl-CoA => Acetyl-CoA + Propanoyl-CoA in the mitochondrial matrix. acetyl-CoA:propanoyl-CoA 2-C-acetyltransferase; [mitochondrial inner membrane] (EC 2.3.1.16), no gene assigned.
- 2-Oxoglutarate + L-Valine <=> L-Glutamate + 3-Methyl-2-oxobutanoate in the mitochondrial matrix. L-Valine:2-oxoglutarate aminotransferase [mitochondria] (EC 2.6.1.42), no gene assigned.
- Thiamine diphosphate + 3-Methyl-2-oxobutanoate => CO2 + 2-Methyl-1-hydroxypropyl-ThPP in the mitochondrial matrix. 2-oxoisovalerate dehydrogenase, putative / 3-methyl-2-oxobutanoate dehydrogenase, putative / branched-chain alpha-keto acid dehydrogenase E1 alpha subunit, putative [mitochondria] (EC 1.2.4.4), no gene assigned.
- Lipoamide-E + 2-Methyl-1-hydroxypropyl-ThPP => Thiamine diphosphate + S-(2-Methylpropanoyl)-dihydrolipoamide-E in the mitochondrial matrix. 2-oxoisovalerate dehydrogenase, putative / 3-methyl-2-oxobutanoate dehydrogenase, putative / branched-chain alpha-keto acid dehydrogenase E1 alpha subunit, putative [mitochondria] (EC 1.2.4.4), no gene assigned.
- CoA + S-(2-Methylpropanoyl)-dihydrolipoamide-E => Isobutyryl-CoA + Dihydrolipoamide-E in the mitochondrial matrix. 2-methylpropanoyl-CoA:enzyme N6-(dihydrolipoyl)lysine S-(2-methylpropanoyl)transferase [mitochondria] (EC 2.3.1.168), no gene assigned.
- Thiamine diphosphate + 4-Methyl-2-oxopentanoate => CO2 + 3-Methyl-1-hydroxybutyl-ThPP in the mitochondrial matrix. 2-oxoisovalerate dehydrogenase, putative / 3-methyl-2-oxobutanoate dehydrogenase, putative / branched-chain alpha-keto acid dehydrogenase E1 alpha subunit, putative [mitochondria] (EC 1.2.4.4), no gene assigned.
- Lipoamide-E + 3-Methyl-1-hydroxybutyl-ThPP => Thiamine diphosphate + S-(3-Methylbutanoyl)-dihydrolipoamide in the mitochondrial matrix. 2-oxoisovalerate dehydrogenase, putative / 3-methyl-2-oxobutanoate dehydrogenase, putative / branched-chain alpha-keto acid dehydrogenase E1 alpha subunit, putative [mitochondria] (EC 1.2.4.4), no gene assigned.
- CoA + S-(3-Methylbutanoyl)-dihydrolipoamide => Isovaleryl-CoA + Dihydrolipoamide-E in the mitochondrial matrix. 3-methylbutanoyl-CoA:enzyme N6-(dihydrolipoyl)lysine S-(3-methylbutanoyl)transferase [mitochondria] (EC 2.3.1.168), no gene assigned.
- Hydroxymethylglutaryl CoA C27H39N7O20P3S <=> H2O + 3-Methylglutaconyl-CoA in the mitochondrial matrix. (S)-3-Hydroxy-3-methylglutaryl-CoA hydro-lyase (trans-3-methylglutaconyl-CoA-forming) [mitochondria] (EC 4.2.1.18), no gene assigned.
- H2O + O2 + L-Isoleucine => Ammonia + Hydrogen peroxide + (S)-3-Methyl-2-oxopentanoate in the mitochondrial matrix. L-Isoleucine:oxygen oxidoreductase (deaminating) [mitochondria] (EC 1.4.3.2), no gene assigned.
- NAD+ + (S)-3-Hydroxyisobutyrate <=> NADH + H+ + (S)-Methylmalonate semialdehyde in the mitochondrial matrix. 3-Hydroxy-2-methylpropanoate:NAD+ oxidoreductase [mitochondria] (EC 1.1.1.31, 1.1.1.35), no gene assigned.
- NAD+ + CoA + (S)-Methylmalonate semialdehyde => NADH + CO2 + H+ + Propanoyl-CoA in the mitochondrial matrix. (S)-Methylmalonate semialdehyde:NAD+ oxidoreductase (CoA-propanoylating) [mitochondria] (EC 1.2.1.27), no gene assigned.